# Degradation of aromatic compounds - Candidatus Methylospira mobilis
KEGG pathway mmob01220
Organism: Candidatus Methylospira mobilis (Prokaryotes > Bacteria > other Gammaproteobacteria > Methylospira)
The steps and any description are KEGG's general ones. This genome's genes are matched to them by orthology.
Class: Pathway map

Microorganisms are known to be capable of degrading diverse chemical substances including man-made chemicals in the environment that are mostly aromatic compounds. This diagram illustrates combination patterns of reaction modules for biodegradation of aromatic compounds, consisting of three main types of ring dihydroxylation modules, followed by meta- or ortho-cleavage modules, together with an optional preprocessing module for converting methyl group to carboxyl group on the aromatic ring.

## Reactions
2-Hydroxymuconate <=> gamma-Oxalocrotonate (R03966, EC 5.3.2.6). Catalysed by 4-oxalocrotonate tautomerase: F6R98_20730.
2-Hydroxy-5-methyl-cis,cis-muconate <=> 2-Oxo-5-methyl-cis-muconate (R05389, EC 5.3.2.6). Catalysed by 4-oxalocrotonate tautomerase: F6R98_20730.
trans-Cinnamate => cis-3-(3-Carboxyethenyl)-3,5-cyclohexadiene-1,2-diol. trans-Cinnamate + Oxygen + NADH + H+ <=> cis-3-(3-Carboxyethenyl)-3,5-cyclohexadiene-1,2-diol + NAD+ (R06783, EC 1.14.12.19). Catalysed by 3-phenylpropionate/trans-cinnamate dioxygenase ferredoxin component: F6R98_00575.
Phenol => 4-Hydroxybenzoate. 4-Hydroxybenzoate <=> Phenol + CO2 (R01238, EC 4.1.1.61). Catalysed by flavin prenyltransferase: F6R98_17175.
Methane => Methanol. Methane + Oxygen + NADH + H+ <=> Methanol + NAD+ + H2O (R01142, EC 1.14.13.25). Catalysed by methane monooxygenase component A alpha chain: F6R98_10915; methane monooxygenase component A beta chain: F6R98_10910; methane monooxygenase component A gamma chain: F6R98_10900; methane monooxygenase regulatory protein B: F6R98_10905; methane monooxygenase component C: F6R98_10890; methane monooxygenase component D: mmoD (F6R98_10895).
Phenylpropanoate => cis-3-(Carboxy-ethyl)-3,5-cyclo-hexadiene-1,2-diol. Phenylpropanoate + Oxygen + NADH + H+ <=> cis-3-(Carboxy-ethyl)-3,5-cyclo-hexadiene-1,2-diol + NAD+ (R06782, EC 1.14.12.19). Catalysed by 3-phenylpropionate/trans-cinnamate dioxygenase ferredoxin component: F6R98_00575.
1-Hydroxymethylnaphthalene => 1-Naphthaldehyde. 1-Hydroxymethylnaphthalene + NAD+ <=> 1-Naphthaldehyde + NADH + H+ (R06917, EC 1.1.1.1). Catalysed by alcohol dehydrogenase, propanol-preferring: F6R98_14480.
(2-Naphthyl)methanol => 2-Naphthaldehyde. (2-Naphthyl)methanol + NAD+ <=> 2-Naphthaldehyde + NADH + H+ (R06927, EC 1.1.1.1). Catalysed by alcohol dehydrogenase, propanol-preferring: F6R98_14480.

## Modules complete in this genome
Methane oxidation, methanotroph, methane => formaldehyde (M00174)
